One subsystem of Generated by homology with MetaCyc database (JunGeng/Microbiota-D3), a genome-scale metabolic model of Dorea longicatena DSM 13814: 3 reactions and 3 genes.

1. propionyl-CoA carboxylase;propionyl CoA carboxylase, EC 6.4.1.3
   ATP + hydrogencarbonate + propanoyl-CoA ⇌ ADP + (S)-methylmalonyl-CoA + H+ + phosphate  (system)
   Genes: NQ508_RS08070 [WP_006427328.1]

2. acetyl-CoA carboxyltransferase;acetyl-CoA carboxylase;acetyl-CoA carboxytransferase;acetyl/propionyl-coa carboxylase alpha chain;Biotin carboxylase;acetyl CoA carboxytransferase, EC 2.1.3.15
   acetyl-CoA + a [BCCP dimer]-N6-carboxybiotinyl-L-lysine → malonyl-CoA + a [BCCP dimer]-N6-biotinyl-L-lysine  (system)
   Genes: NQ508_RS11895 [WP_006428220.1]

3. biotin carboxylase;Biotin carboxylase, EC 6.3.4.14
   ATP + hydrogencarbonate + a [BCCP dimer]-N6-biotinyl-L-lysine → ADP + H+ + phosphate + a [BCCP dimer]-N6-carboxybiotinyl-L-lysine  (system)
   Genes: NQ508_RS11900 [WP_006428219.1]

Subsystem: 3-hydroxypropanoate cycle